Galactose metabolism in Gardnerella vaginalis 55152
Subsystem of 698955.3 (emmamglass/bacterialvaginosis_interactions), a genome-scale metabolic model of Gardnerella vaginalis 55152. It holds 7 reactions and 16 genes.
The model file names no subsystems; reactions are grouped by the subsystem or pathway that their identifiers have in BiGG, VMH, KEGG or MetaCyc, so a group may be only a fragment of its pathway.
Identifiers like gvh:HMPREF9231_0082 are KEGG genes, often of other species, which seem to stand in for this genome's matching genes.

- Sucrose + H2O ⇌ D-Fructose + ALPHA-D-GLUCOSE in the cytosol. Sucrose Alpha-Glucohydrolase (EC 3.2.1.10, 3.2.1.20, 3.2.1.26), encoded by gvh:HMPREF9231_0082 or gwc:GWCH70_0704.
- beta-Lactose + H2O ⇌ beta D-Galactose + ALPHA-D-GLUCOSE in the cytosol. Lactose galactohydrolase (EC 3.2.1.108), encoded by gvg:HMPREF0421_20100 or gvg:HMPREF0421_21247 or gvg:HMPREF0421_21246 or lrs:PX52LOC_03356 or alus:STSP2_02529 or tit:Thit_0052.
- UDP-glucose ⇌ UDP-galactose in the cytosol. 4-epimerase (EC 5.1.3.2), encoded by gvg:HMPREF0421_21174 or con:TQ29_09885.
- UDP-galactose ⇌ UDP-D-galacto-1,4-furanose in the cytosol. UDP-D-galactopyranose furanomutase (EC 5.4.99.9), encoded by gvg:HMPREF0421_20414 or lacy:A4V08_23345.
- D-Galactose 1-phosphate + UDP-glucose ⇌ UDP-galactose + Glucose-1-phosphate in the cytosol. UDPglucose:alpha-D-galactose-1-phosphate uridylyltransferase (EC 2.7.7.12), encoded by gvg:HMPREF0421_21097 or gvg:HMPREF0421_21183.
- beta-Lactose + Protein N-pros-phosphohistidine ⇌ Lactose-6-phosphate + Protein histidine in the cytosol. Protein-N(pai)-phosphohistidine:sugar N(pai)-phosphotransferase (EC 2.7.1.69), encoded by erm:EYR00_14535.
- ATP + Galactose ⇌ ADP + H+ + D-Galactose 1-phosphate in the cytosol. ATP:D-galactose 1-phosphotransferase (EC 2.7.1.6), encoded by gvg:HMPREF0421_21182.